Valine, leucine, and isoleucine metabolism in an organism or community that the file does not name
Subsystem of SRR9275364.asm1 (Gibbons-Lab/2021_microbiome_course_data), a genome-scale metabolic model of an organism or community that the file does not name. It holds 18 reactions and 17 genes.
The model file names no subsystems; reactions are grouped by the subsystem or pathway that their identifiers have in BiGG, VMH, KEGG or MetaCyc, so a group may be only a fragment of its pathway.

- (R)-2,3-Dihydroxy-3-methylbutanoate -> 3-Methyl-2-oxobutanoate + H2O in the cytosol. Dihydroxy-acid dehydratase (2,3-dihydroxy-3-methylbutanoate) (EC 4.2.1.9), encoded by k141_47_86.
- 3-Methyl-2-oxobutanoate + Acetyl-CoA + H2O -> 3-Carboxy-3-hydroxy-4-methylpentanoate + CoA + H+ in the cytosol. 2-isopropylmalate synthase (EC 2.3.3.13), encoded by k141_0_182.
- 2-Isopropylmaleate + H2O <-> 3-Carboxy-3-hydroxy-4-methylpentanoate in the cytosol. 2-isopropylmalate hydratase (EC 4.2.1.33), encoded by k141_35_77 or k141_35_78 or (k141_35_77 and k141_35_78).
- 2-Oxoglutarate + L-Valine <-> 3-Methyl-2-oxobutanoate + L-Glutamate in the cytosol. Valine transaminase (EC 2.6.1.42, 2.6.1.6), encoded by k141_0_88 or k141_53_133.
- 3-Methyl-2-oxobutanoate + L-Alanine <-> Pyruvate + L-Valine in the cytosol. Valine-pyruvate aminotransferase (EC 2.6.1.66), encoded by k141_51_32.
- 2-Oxobutanoate + H+ + Pyruvate -> (S)-2-Aceto-2-hydroxybutanoate + CO2 in the cytosol. 2-aceto-2-hydroxybutanoate synthase (EC 2.2.1.6), encoded by k141_35_36 or k141_35_37 or (k141_35_36 and k141_35_37).
- (S)-2-Aceto-2-hydroxybutanoate + H+ + NADPH <-> (R)-2,3-Dihydroxy-3-methylpentanoate + NADP+ in the cytosol. Ketol-acid reductoisomerase (2-Acetolactate) (EC 1.1.1.86), encoded by k141_0_93 or k141_0_94.
- (R)-2,3-Dihydroxy-3-methylpentanoate -> (S)-3-Methyl-2-oxopentanoate + H2O in the cytosol. Dihydroxy-acid dehydratase (2,3-dihydroxy-3-methylpentanoate) (EC 4.2.1.9), encoded by k141_47_86.
- 2-Oxoglutarate + L-Isoleucine <-> (S)-3-Methyl-2-oxopentanoate + L-Glutamate in the cytosol. Isoleucine transaminase (EC 2.6.1.42), encoded by k141_0_84 or k141_53_133.
- 2-Oxoglutarate + L-Leucine <-> 4-Methyl-2-oxopentanoate + L-Glutamate in the cytosol. Leucine transaminase (EC 2.6.1.42, 2.6.1.6, 2.6.1.67), encoded by k141_0_84 or k141_53_133.
- H+ + 2 Pyruvate -> (S)-2-Acetolactate + CO2 in the cytosol. Acetolactate synthase (EC 2.2.1.6), encoded by k141_35_36 or k141_35_37 or (k141_35_36 and k141_35_37).
- (R)-2,3-Dihydroxy-3-methylbutanoate + NADP+ <-> (S)-2-Acetolactate + H+ + NADPH in the cytosol. Ketol-acid reductoisomerase (2,3-dihydroxy-3-methylbutanoate) (EC 1.1.1.383, 1.1.1.86), encoded by k141_0_93 or k141_0_94.
- 2 methylbutyraldehyde + NADH <-> H+ + Isobutanol + NAD+ in the cytosol. IBHH, encoded by k141_57_137 or k141_57_63.
- 3-Carboxy-2-hydroxy-4-methylpentanoate + NAD+ -> 3-Carboxy-4-methyl-2-oxopentanoate + H+ + NADH in the cytosol. 3-isopropylmalate dehydrogenase (EC 1.1.1.85), encoded by k141_13_23.
- 3-Carboxy-4-methyl-2-oxopentanoate + H+ -> 4-Methyl-2-oxopentanoate + CO2 in the cytosol. 2-Oxo-4-methyl-3-carboxypentanoate decarboxylation (EC 1.1.1.85), encoded by k141_13_23 (can also be spontaneous).
- 3-Carboxy-2-hydroxy-4-methylpentanoate <-> 2-Isopropylmaleate + H2O in the cytosol. 3-isopropylmalate dehydratase (EC 4.2.1.33), encoded by k141_35_77 or k141_35_78 or (k141_35_77 and k141_35_78).
- L-Threonine -> 2-Oxobutanoate + Ammonium in the cytosol. L-threonine deaminase (EC 4.3.1.19), encoded by k141_35_36 or k141_35_37 or k141_53_35 or k141_56_3.
- 2-Oxobutanoate + Hydroxy ethyl Thiamin diphosphate -> (S)-2-Aceto-2-hydroxybutanoate + Thiamine diphosphate in the cytosol. Isoleucine biosynthesi step i, encoded by k141_35_36 or (k141_35_36 and k141_35_37).